Bacteroides_SEED_model (itsamit/Type-2-diabetes): Primary bile acid biosynthesis
Organism: an organism or community that the file does not name
4 reactions and 11 genes.
The model file names no subsystems; reactions are grouped by the subsystem or pathway that their identifiers have in BiGG, VMH, KEGG or MetaCyc, so a group may be only a fragment of its pathway.

- H2O + Taurochenodeoxycholate ⇌ Taurine + Chenodiol in the cytosol_0. chenodeoxycholoyltaurine amidohydrolase (EC 3.5.1.24, 3.5.1.74), encoded by fig|6666666.865181.peg.1505 or fig|6666666.865181.peg.1440 or fig|6666666.865181.peg.686 or fig|6666666.865181.peg.3166 or fig|6666666.865181.peg.1207 or fig|6666666.865181.peg.9 or fig|6666666.865181.peg.482 or fig|6666666.865181.peg.823 or fig|6666666.865181.peg.307 or fig|6666666.865181.peg.3173 or fig|6666666.865181.peg.275.
- H2O + Taurocholate ⇌ Taurine + Cholate in the cytosol_0. Taurocholate amidohydrolase (EC 3.5.1.24), encoded by fig|6666666.865181.peg.9 or fig|6666666.865181.peg.1207 or fig|6666666.865181.peg.686 or fig|6666666.865181.peg.3166 or fig|6666666.865181.peg.1505 or fig|6666666.865181.peg.1440 or fig|6666666.865181.peg.275 or fig|6666666.865181.peg.823 or fig|6666666.865181.peg.3173 or fig|6666666.865181.peg.307 or fig|6666666.865181.peg.482.
- H2O + Glycocholate ⇌ Glycine + Cholate in the cytosol_0. Glycocholate amidohydrolase (EC 3.5.1.24), encoded by fig|6666666.865181.peg.482 or fig|6666666.865181.peg.823 or fig|6666666.865181.peg.3173 or fig|6666666.865181.peg.307 or fig|6666666.865181.peg.275 or fig|6666666.865181.peg.1505 or fig|6666666.865181.peg.1440 or fig|6666666.865181.peg.686 or fig|6666666.865181.peg.3166 or fig|6666666.865181.peg.1207 or fig|6666666.865181.peg.9.
- H2O + Glycochenodeoxycholate ⇌ Glycine + Chenodiol in the cytosol_0. Glycochenodeoxycholate amidohydrolase (EC 3.5.1.24), encoded by fig|6666666.865181.peg.1440 or fig|6666666.865181.peg.1505 or fig|6666666.865181.peg.3166 or fig|6666666.865181.peg.686 or fig|6666666.865181.peg.1207 or fig|6666666.865181.peg.9 or fig|6666666.865181.peg.482 or fig|6666666.865181.peg.307 or fig|6666666.865181.peg.3173 or fig|6666666.865181.peg.823 or fig|6666666.865181.peg.275.

Genes: fig|6666666.865181.peg.1505, fig|6666666.865181.peg.1440, fig|6666666.865181.peg.686, fig|6666666.865181.peg.3166, fig|6666666.865181.peg.1207, fig|6666666.865181.peg.9, fig|6666666.865181.peg.482, fig|6666666.865181.peg.823, fig|6666666.865181.peg.307, fig|6666666.865181.peg.3173, fig|6666666.865181.peg.275